One subsystem of The Consensus Genome-Scale Metabolic Model of Yeast (hongzhonglu/digital_cell_course), a genome-scale metabolic model of Saccharomyces cerevisiae S288C: 7 reactions and 3 genes.

- 2 hydrogen peroxide → 2 H2O + oxygen in the cytoplasm. catalase (EC 1.11.1.6), encoded by CTT1 [YGR088W]. PMID 3536508. KEGG ID curated (PR #220)
- formate + NAD → CO2 + NADH in the cytoplasm. formate dehydrogenase (EC 1.2.1.2), encoded by FDH1 [YOR388C].
- ATP + CoA + Oxalate ⇌ AMP + diphosphate + Oxalyl-CoA in the peroxisome. oxalate:CoA ligase (AMP-forming) (EC 6.-.-.-), encoded by PCS60 [YBR222C]. added after new annotation (PR #142)
- H2O + 2-phosphoglycolate → phosphate + glycolate in the cytoplasm. 2-phosphoglycolate phosphohydrolase (EC 3.1.3.18), no gene assigned. added after the Biolog update (PR #149); rhea:14369;2-phosphoglycolate_P Source
- 3-oxalomalate(3-) ⇌ glyoxylate + oxaloacetate in the cytoplasm. 3-oxalomalate glyoxylate-lyase (oxaloacetate-forming) (EC 4.1.3.13), no gene assigned. added after the Biolog update (PR #149); rhea:22032;3-oxalomalate(3-)_C Source
- CoA + H+ + 2-hydroxyglutarate ⇌ glyoxylate + H2O + propionyl-CoA in the cytoplasm. seed:rxn00681, no gene assigned. metabolites observed in metabolomics data (PR #156) | model.S(400,3932) curated (PR #222) | model.S(601,3932) curated (PR #222) | model.S(610,3932) curated (PR #222)
- glyoxylate + H2O + propionyl-CoA → CoA + H+ + (2R,3S)-3-methylmalate in the cytoplasm. malate/beta-methylmalate synthase (EC 2.3.3.-), no gene assigned. metabolites observed in metabolomics data (PR #156)

Subsystem: Glyoxylate and dicarboxylate metabolism